Propanoate metabolism in Homo sapiens
Subsystem of reconC (resendislab/Modeling_Heterogeneity_Cancer_Metabolism_MICOM), a genome-scale metabolic model of Homo sapiens. It holds 5 reactions and 8 genes.

1. 2-Hydroxybutyrate:NAD+ oxidoreductase (2HBO), EC 1.1.1.27
   2-hydroxybutyric acid + NAD(1-) <=> H+ + 2-oxobutanoate + NADH(2-)  (cytoplasm)
   Genes: LDHAL6B [HGNC:21481] or LDHAL6A [HGNC:28335] or UEVLD [HGNC:30866] or (LDHA [HGNC:6535] and LDHB [HGNC:6541]) or LDHA [HGNC:6535] or LDHB [HGNC:6541] or LDHC [HGNC:6544]
   Evidence: PMID 10108, 21765

2. Acetoacetyl-CoA:acetate CoA-transferase (AACOAT), EC 6.2.1.16
   ATP(4-) + coenzyme A(4-) + acetoacetate => acetoacetyl-CoA(4-) + AMP(2-) + diphosphate(3-)  (cytoplasm)
   Genes: AACS [HGNC:21298]
   Evidence: PMID 12623130
   Note: also EC 2.8.3.8 NCD

3. Acetoacetate decarboxylation (irreversible), mitochondrial (ADCim), EC 4.1.1.4
   H+ + acetoacetate => CO2 + Acetone  (mitochondrion)
   Note: TDV (Voet & Voet pg 581) Non-enzymatic decarboxylation; spontaneous reaction added "m" suffix - NCD

4. 3-hydroxypropanoate:NAD+ oxidoreductase beta-Alanine metabolism / Propanoate metabolism EC:1.1.1.59 (r0365)
   NAD(1-) + 3-hydroxypropionate => H+ + NADH(2-) + 3-oxopropanoate  (mitochondrion)
   Evidence: PMID 13672942

5. methylmalonate-semialdehyde dehydrogenase (malonic semialdehyde), mitochondrial (MMSAD3m), EC 1.2.1.27
   coenzyme A(4-) + NAD(1-) + 3-oxopropanoate => CO2 + NADH(2-) + acetyl-CoA(4-)  (mitochondrion)
   Genes: ALDH6A1 [HGNC:7179]
   Evidence: PMID 10947204, 1527093, 6418146
   Note: also EC 1.2.1.18 - NCD

Genes: LDHAL6B, LDHAL6A, UEVLD, LDHA, LDHB, LDHC, AACS, ALDH6A1